AGORA2 Escherichia coli IHE3034: Pentose phosphate pathway
Organism: Escherichia coli IHE3034
31 reactions and 46 genes.

1. 5-dehydro-D-gluconate reductase, EC 1.1.1.69
   5-Dehydro-D-gluconate + H+ + NADPH <-> D-gluconate + NADP+  (cytosol)
   Genes: ECOK1_RS24660 or WP_000998695.1

2. Gluconate dehydratase, EC 4.2.1.39
   D-gluconate -> 2-Dehydro-3-deoxy-D-gluconate + H2O  (cytosol)
   Genes: WP_001273755.1

3. gluconokinase, EC 2.7.1.12
   ATP + D-gluconate -> 6-Phospho-D-gluconate + ADP + H+  (cytosol)
   Genes: (ECOK1_RS19990 or WP_000108320.1 or ECOK1_RS24670) or (ECOK1_RS24670 or WP_000108320.1 or ECOK1_RS19990)

4. 6-phosphogluconate dehydratase, EC 4.2.1.12
   6-Phospho-D-gluconate -> 2-Dehydro-3-deoxy-D-gluconate 6-phosphate + H2O  (cytosol)
   Genes: 714962.3.2007_2.peg

5. 2-dehydro-3-deoxy-phosphogluconate aldolase, EC 4.1.2.14
   2-Dehydro-3-deoxy-D-gluconate 6-phosphate -> Glyceraldehyde 3-phosphate + Pyruvate  (cytosol)

6. 2-Deoxy-D-ribose-5-phosphate acetaldehyde-lyase, EC 4.1.2.4
   2-deoxy-D-ribose 5-phosphate(2-) <-> Acetaldehyde + Glyceraldehyde 3-phosphate  (cytosol)
   Genes: ECOK1_RS25515

7. Transaldolase, EC 2.2.1.2
   Glyceraldehyde 3-phosphate + Sedoheptulose 7-phosphate <-> D-Erythrose 4-phosphate + D-Fructose 6-phosphate  (cytosol)
   Genes: 714962.3.2815_41.peg or 714962.3.7_41.peg

8. Sedoheptulose 1,7-bisphosphate D-glyceraldehyde-3-phosphate-lyase, EC 4.1.2.13
   Sedoheptulose 1,7-bisphosphate <-> Dihydroxyacetone phosphate + D-Erythrose 4-phosphate  (cytosol)
   Genes: ECOK1_RS17180 or ECOK1_RS12160 or WP_000440772.1

9. Transketolase, EC 2.2.1.1
   D-Erythrose 4-phosphate + D-xylulose 5-phosphate(2-) <-> D-Fructose 6-phosphate + Glyceraldehyde 3-phosphate  (cytosol)
   Genes: 714962.3.2816_42.peg or 714962.3.3360_42.peg or 714962.3.4319_42.peg

10. D-xylulose-5-phosphate:thiamin diphosphate glycolaldehydetransferase
   H+ + Thiamine diphosphate + D-xylulose 5-phosphate(2-) <-> alpha,beta-Dihydroxyethyl-ThDP + Glyceraldehyde 3-phosphate  (cytosol)
   Genes: WP_000006815.1

11. Transketolase, EC 2.2.1.1
   alpha-D-Ribose 5-phosphate + D-xylulose 5-phosphate(2-) <-> Glyceraldehyde 3-phosphate + Sedoheptulose 7-phosphate  (cytosol)
   Genes: 714962.3.2816_42.peg or 714962.3.3360_42.peg or 714962.3.4319_42.peg

12. ATPSedoheptulose 7-phosphate 1-phosphotransferase, EC 2.7.1.11
   ATP + Sedoheptulose 7-phosphate -> ADP + H+ + Sedoheptulose 1,7-bisphosphate  (cytosol)
   Genes: ECOK1_RS22645

13. Phosphogluconate Dehydrogenase, EC 1.1.1.351, 1.1.1.44
   6-Phospho-D-gluconate + NADP+ -> CO2 + NADPH + D-ribulose 5-phosphate(2-)  (cytosol)
   Genes: 714962.3.2300_18.peg

14. Ribulose 5-Phosphate 3-Epimerase, EC 5.1.3.1
   D-ribulose 5-phosphate(2-) <-> D-xylulose 5-phosphate(2-)  (cytosol)
   Genes: (ECOK1_RS19695 or WP_000816280.1) or (WP_001100795.1 or ECOK1_RS11865)

15. Ribose-5-Phosphate Isomerase, EC 5.3.1.6
   alpha-D-Ribose 5-phosphate <-> D-ribulose 5-phosphate(2-)  (cytosol)

16. Deoxyribokinase, EC 2.7.1.15
   ATP + 2-deoxy-D-ribose -> 2-deoxy-D-ribose 5-phosphate(2-) + ADP + H+  (cytosol)
   Genes: WP_001680666.1 or ECOK1_RS21705 or WP_001363089.1

17. 2-Deoxy-D-Ribose 1-Phosphate 1, 5-Phosphomutase Ec:5.4.2.7
   2-Deoxy-D-ribose 1-phosphate <-> 2-deoxy-D-ribose 5-phosphate(2-)  (cytosol)
   Genes: (WP_000816460.1 or ECOK1_RS25525 or WP_000090651.1) or ECOK1_RS24030

18. glucose 6-phosphate dehydrogenase
   D-Glucose 6-phosphate + NADP+ -> 6-phospho-D-glucono-1,5-lactone + H+ + NADPH  (cytosol)
   Genes: WP_000301724.1 or ECOK1_RS10275

19. 6-Phosphogluconolactonase, EC 3.1.1.31
   6-phospho-D-glucono-1,5-lactone + H2O -> 6-Phospho-D-gluconate + H+  (cytosol)
   Genes: 714962.3.772_32.peg

20. Glucose dehydrogenase (ubiquinone-8 as acceptor), periplasmatic
   D-glucose [periplasm] + H2O [periplasm] + Ubiquinone-8 [cytosol] -> D-gluconate [periplasm] + H+ [periplasm] + Ubiquinol-8 [cytosol]

21. beta-D-Glucose:quinone 1-oxoreductase (menaquinone)
   beta D-glucose + Menaquinone 8 <-> Gluconolactone + Menaquinol 8  (cytosol)
   Genes: 714962.3.133_17.peg

22. beta-D-Glucose:quinone 1-oxoreductase (ubiquinone), irreversible
   beta D-glucose + Ubiquinone-8 -> Gluconolactone + Ubiquinol-8  (cytosol)
   Genes: 714962.3.133_17.peg

23. ATP:Sedoheptulose 1-Phosphotransferase, EC 2.7.1.3
   Sedoheptulose + ATP <-> Sedoheptulose 1-phosphate + ADP + H+  (cytosol)
   Genes: ECOK1_RS22985

24. L-idonate 5-dehydrogenase, EC 1.1.1.264
   5-Dehydro-D-gluconate + H+ + NADH <-> L-Idonate + NAD+  (cytosol)
   Genes: (WP_001197424.1 or ECOK1_RS24665) or (WP_001197424.1 or ECOK1_RS24665)

25. L-indonate 5-dehydrogenase (NADP), EC 1.1.1.264
   5-Dehydro-D-gluconate + H+ + NADPH -> L-Idonate + NADP+  (cytosol)
   Genes: (ECOK1_RS24665 or WP_001197424.1) or (ECOK1_RS24665 or WP_001197424.1)

26. Phosphopentomutase, EC 5.4.2.-, 5.4.2.2, 5.4.2.7
   alpha-D-Ribose 1-phosphate <-> alpha-D-Ribose 5-phosphate  (cytosol)
   Genes: (WP_000816460.1 or ECOK1_RS25525 or WP_000090651.1) or (ECOK1_RS07970 or WP_000775761.1) or ECOK1_RS24030

27. Phosphoribosylpyrophosphate Synthetase, EC 2.7.6.1
   ATP + alpha-D-Ribose 5-phosphate <-> AMP + H+ + 5-Phospho-alpha-D-ribose 1-diphosphate  (cytosol)
   Genes: WP_001298109.1 or ECOK1_RS07075

28. Ribokinase, EC 2.7.1.15
   ATP + D-ribose -> ADP + H+ + alpha-D-Ribose 5-phosphate  (cytosol)
   Genes: ECOK1_RS21705 or WP_001363089.1 or WP_001680666.1

29. D-Ribulokinase, EC 2.7.1.47
   ATP + D-ribulose -> ADP + H+ + D-ribulose 5-phosphate(2-)  (cytosol)
   Genes: (WP_000951842.1 or ECOK1_RS00345) or (ECOK1_RS12195 or WP_001195614.1)

30. L-ribulokinase (L-ribulose), EC 2.7.1.16
   ATP + L-Ribulose -> ADP + H+ + L-Ribulose 5-phosphate  (cytosol)
   Genes: ECOK1_RS00345 or WP_000951842.1

31. Xylulokinase, EC 2.7.1.17
   ATP + D-xylulose -> ADP + H+ + D-xylulose 5-phosphate(2-)  (cytosol)
   Genes: ECOK1_RS20740